Vitamin A metabolism in Bacillus cereus BAG6O 1
Subsystem of AGORA2 Bacillus cereus BAG6O 1, a genome-scale metabolic model of Bacillus cereus BAG6O 1, version 2.01. It holds 4 reactions and 10 genes.

1. Retinol Dehydrogenase (All-Trans) (RDH1), EC 1.1.1.1, 1.1.1.105
   NAD+ + All-trans-Retinol ⇌ H+ + NADH + All-trans-Retinal  (cytosol)
   Genes: WP_000645240.1 or WP_000643940.1 or WP_001215028.1 or IEK_RS05765 or IEK_RS16245 or IEK_RS14205 or WP_001158488.1

2. Retinol Isomerase (11-Cis) (RETI1), EC 5.2.1.7
   All-trans-Retinol ⇌ 11-cis-retinol  (cytosol)
   Genes: WP_001231042.1

3. Long-Chain-Alcohol O-Fatty-Acyltransferase (HMR_6671), EC 2.3.1.75, 2.3.1.76, 2.3.1.135
   Palmitoyl-CoA (n-C16:0CoA) + 11-cis-retinol ⇌ 11-Cis-Retinyl-Palmitate + CoA  (cytosol)
   Genes: WP_000067215.1 or IEK_RS00920

4. Acyl-CoA:retinol O-acyltransferase (RTNLAT)
   Acyl coenzyme A + All-trans-Retinol ⇌ Retinyl Ester + CoA + H+  (cytosol)
   Genes: WP_000067215.1 or IEK_RS00920

Genes: WP_000067215.1, IEK_RS00920, WP_000645240.1, WP_000643940.1, WP_001215028.1, IEK_RS05765, IEK_RS16245, IEK_RS14205, WP_001158488.1, WP_001231042.1